A KEGG organism pathway
Organism: Labrenzia sp. CP4 (Prokaryotes > Bacteria > Alphaproteobacteria > Labrenzia)
Genes are placed on KEGG's reference pathway by orthology. The organism may not use every step.
Only part of this genome's gene assignments is listed here.

[Reactions]
  Delta7-Avenasterol => 5-Dehydroavenasterol. Delta7-Avenasterol + 2 Ferrocytochrome b5 + Oxygen + 2 H+ <=> 5-Dehydroavenasterol + 2 Ferricytochrome b5 + 2 H2O (R07486, EC 1.14.19.20). Catalysed by Delta7-sterol 5-desaturase: ACP90_12815, ACP90_12820.
  Episterol => 5-Dehydroepisterol. Episterol + 2 Ferrocytochrome b5 + Oxygen + 2 H+ <=> 5-Dehydroepisterol + 2 Ferricytochrome b5 + 2 H2O (R07491, EC 1.14.19.20). Catalysed by Delta7-sterol 5-desaturase: ACP90_12815, ACP90_12820.
  Lathosterol => 7-Dehydrocholesterol. Lathosterol + 2 Ferrocytochrome b5 + Oxygen + 2 H+ <=> 7-Dehydrocholesterol + 2 Ferricytochrome b5 + 2 H2O (R07215, EC 1.14.19.20). Catalysed by Delta7-sterol 5-desaturase: ACP90_12815, ACP90_12820.
  Episterol => 5,7,24(28)-Ergostatrienol. Episterol + 2 Ferrocytochrome b5 + Oxygen + 2 H+ <=> 5,7,24(28)-Ergostatrienol + 2 Ferricytochrome b5 + 2 H2O (R07505). Catalysed by Delta7-sterol 5-desaturase: ACP90_12815, ACP90_12820.

Name of this pathway: Steroid biosynthesis - Labrenzia sp. CP4
KEGG pathway lap00100
Class: Metabolism > Lipid metabolism
